Beta-alanine metabolism in Escherichia coli KD2
Subsystem of AGORA2 Escherichia coli KD2, a genome-scale metabolic model of Escherichia coli KD2, version 2.01. It holds 8 reactions and 23 genes.

reaction | equation | compartment | EC | gene rule | PMID
Aminobutyraldehyde Dehydrogenase | 4-Aminobutanal + Water + Nicotinamide adenine dinucleotide => 4-Aminobutanoate + 2 proton + Nicotinamide adenine dinucleotide - reduced | cytosol | 1.2.1.-, 1.2.1.19, 1.2.1.3 | (WP_001075661.1 or WP_000115969.1 or WP_000138629.1 or WP_000153502.1 or WP_001328443.1) or ECKD2_RS18665 or (ECKD2_RS12415 or WP_000799956.1 or WP_001289165.1) or ECKD2_RS21420 | -
4-Aminobutyraldehyde:nad[c]+ oxidoreductase | 4-Aminobutanal + Water + Nicotinamide adenine dinucleotide phosphate <=> 4-Aminobutanoate + 2 proton + Nicotinamide adenine dinucleotide phosphate - reduced | cytosol | 1.2.1.3 | WP_001328443.1 or WP_000153502.1 or WP_000138629.1 or WP_000115969.1 or WP_001075661.1 | -
Aspartate 1-Decarboxylase | L-aspartate + proton => beta-alanine + Carbon dioxide | cytosol | 4.1.1.11, 4.1.1.15 | 752784.3.2534.peg | -
beta-Alanyl-N(pai)-methyl-L-histidine hydrolase | Anserine + Water <=> 3-Methylhistidine + beta-alanine | cytosol | - | WP_000444567.1 | -
N-(D-1-carboxyethyl)-beta-alanine:NAD+ oxidoreductase(beta-alanine-forming) | beta-Alanopine + Water + Nicotinamide adenine dinucleotide <=> beta-alanine + proton + Nicotinamide adenine dinucleotide - reduced + Pyruvate | cytosol | - | WP_001445796.1 or ECKD2_RS10300 | -
N-Acetyl-beta-alanine amidohydrolase | Water + N-Acetyl-beta-alanine <=> Acetate + beta-alanine | cytosol | - | WP_000324367.1 or ECKD2_RS18905 or WP_001328375.1 or WP_000271148.1 or ECKD2_RS18900 | -
beta-Alanyl-CoA cmmonia-lyase | beta-Alanyl-CoA <=> proton + Ammonium + acryloyl-CoA(4-) | cytosol | - | WP_000105004.1 or ECKD2_RS00280 or WP_001230090.1 or ECKD2_RS23245 | -
Beta-Aminopropion Aldehyde:NAD+ Oxidoreductase | beta-Aminopropion aldehyde + Water + Nicotinamide adenine dinucleotide => beta-alanine + 2 proton + Nicotinamide adenine dinucleotide - reduced | cytosol | - | (WP_001328443.1 or WP_000138629.1 or WP_000153502.1 or WP_000115969.1 or WP_001075661.1) or ECKD2_RS21420 | -